AGORA2 Leuconostoc citreum LBAE C10: genome-scale metabolic model of Leuconostoc citreum LBAE C10 (version 2.01)
AGORA2 reconstructs the metabolism of human-associated microbes: drafts from KBase/ModelSEED refined with the DEMETER pipeline (Heinken et al. 2023, PMID 36658342).

The model has 994 reactions, 902 metabolites and 545 genes. Metabolites by compartment: cytoplasm 786, extracellular 116.
Reactions are grouped by the subsystem they have in other AGORA2 strains.

Subsystems (reactions, genes):
- Exchange/demand reaction: 129, 115
- Transport, extracellular: 127, 86
- Fatty acid synthesis: 117, 7
- Glycerophospholipid metabolism: 106, 18
- Cell wall biosynthesis: 56, 23
- Nucleotide interconversion: 55, 24
- Glycolysis/gluconeogenesis: 27, 25
- Pyrimidine synthesis: 23, 16
- Pentose phosphate pathway: 19, 15
- Peptide metabolism: 18, 3
- Folate metabolism: 18, 12
- Arginine and proline metabolism: 16, 14
- Pyruvate metabolism: 14, 15
- Methionine and cysteine metabolism: 14, 8
- Ubiquinone and other terpenoid-quinone biosynthesis: 14, 6
- Valine, leucine, and isoleucine metabolism: 13, 8
- Starch and sucrose metabolism: 13, 7
- Purine synthesis: 11, 11
- Vitamin B2 metabolism: 11, 9
- NAD metabolism: 10, 7
- Aminosugar metabolism: 9, 7
- Glycine, serine, alanine, and threonine metabolism: 9, 11
- Pyrimidine catabolism: 9, 4
- Fatty acid oxidation: 8, 5
- CoA synthesis: 8, 7
- Phenylalanine metabolism: 8, 8
- Citric acid cycle: 8, 6
- Alanine and aspartate metabolism: 7, 11
- Respiration: 7, 10
- Fructose and mannose metabolism: 7, 6
- Terpenoid backbone biosynthesis: 7, 2
- Vitamin B12 metabolism: 6, 0
- Thiamine metabolism: 6, 5
- Butanoate metabolism: 5, 7
- Cholesterol metabolism: 5, 3
- Squalene and cholesterol synthesis: 5, 5
- Galactose metabolism: 5, 5
- Vitamin B6 metabolism: 4, 3
- Purine catabolism: 4, 7
- Pentose and glucuronate interconversions: 4, 6
- Urea cycle: 4, 3
- Nucleotide salvage pathway: 4, 5
- Tyrosine metabolism: 4, 8
- Glutathione metabolism: 3, 4
- Lysine metabolism: 3, 2
- Glutamate metabolism: 3, 3
- Histidine metabolism: 3, 3
- Inositol phosphate metabolism: 3, 1
- Drug metabolism: 2, 2
- Nucleotide sugar metabolism: 2, 2
- Lipopolysaccharide biosynthesis: 2, 3
- Propanoate metabolism: 2, 3
- Glyoxylate and dicarboxylate metabolism: 2, 1
- Benzoate degradation: 1, 1
- Tryptophan metabolism: 1, 1
- Ascorbate and aldarate metabolism: 1, 1
- Biotin metabolism: 1, 3
- Aminobenzoate degradation: 1, 1
- tRNA Charging: 1, 1
- Tetrahydrobiopterin metabolism: 1, 1
- Miscellaneous: 1, 1
- Oxidative phosphorylation: 1, 1
- Lipoate metabolism: 1, 1
- Plant polysaccharide degradation: 1, 4
- ROS detoxification: 1, 1
- Others: 1, 1
- Sulfur metabolism: 1, 2
- Reactions with no subsystem: 1, 0